Biosynthesis of type II polyketide products in Magnetospirillum magneticum (strain AMB-1 / ATCC 700264)
Subsystem of Path2Models BMID000000141680, a genome-scale metabolic model of Magnetospirillum magneticum (strain AMB-1 / ATCC 700264). It holds 1 reaction and 3 genes.
The model assigns no subsystems; reactions are grouped by the KEGG pathway of their KEGG reaction, so a group may be only a fragment of its pathway. Arrows are two-way because the pipeline did not curate directions.

1. FMNH2:NAD+ oxidoreductase (MNXR55427_i), EC 1.5.1.-, 1.5.1.29, 1.5.1.39, 1.5.1.41, 1.5.1.42
   2 H(+) + NADH(2-) + flavin mononucleotide ⇌ FMNH2 + NAD(+)  (intracellular)
   Genes: MetaCyc_GJNU_2922_MONOMER or MetaCyc_GJNU_3212_MONOMER or MetaCyc_GJNU_3346_MONOMER

Genes: MetaCyc_GJNU_2922_MONOMER, MetaCyc_GJNU_3212_MONOMER, MetaCyc_GJNU_3346_MONOMER